Vitamin B6 metabolism in Coprococcus catus (metagenomic species pangenome msp_0986)
Subsystem of Gut microbiome atlas model msp_0986, a genome-scale metabolic model of Coprococcus catus (metagenomic species pangenome msp_0986). It holds 6 reactions.
The model file names no subsystems; reactions are grouped by the subsystem or pathway that their identifiers have in BiGG, VMH, KEGG or MetaCyc, so a group may be only a fragment of its pathway.

1. ATP:pyridoxal 5'-phosphotransferase (rxn00124), EC 2.7.1.35
   ATP + Pyridoxal => ADP + Pyridoxal phosphate  (cytosol)

2. Pyridoxine:NADP+ 4-oxidoreductase (rxn01249), EC 1.1.1.65
   NADPH + H+ + Pyridoxal => NADP + Pyridoxol  (cytosol)

3. ATP:pyridoxal 5'-phosphotransferase (rxn01396), EC 2.7.1.35
   ATP + Pyridoxol => ADP + Pyridoxine phosphate  (cytosol)

4. ATP:pyridoxal 5'-phosphotransferase (rxn01807), EC 2.7.1.35
   ATP + PM => ADP + Pyridoxamine phosphate  (cytosol)

5. O-Phospho-4-hydroxy-L-threonine:2-oxoglutarate aminotransferase (rxn03445), EC 2.6.1.52
   2-Oxoglutarate + 4-(Phosphonooxy)-threonine <=> L-Glutamate + 2-Oxo-3-hydroxy-4-phosphobutanoate  (cytosol)

6. O-Phospho-4-hydroxy-L-threonine phospho-lyase (adding water) (rxn03446), EC 4.2.3.1
   H2O + 4-(Phosphonooxy)-threonine => Phosphate + H+ + 4-Hydroxy-L-threonine  (cytosol)